AGORA2 Staphylococcus aureus M1061, a genome-scale metabolic model of Staphylococcus aureus M1061: subsystems with one or two reactions

Polycyclic aromatic hydrocarbon degradation
1. Salicylate hydroxylase (EC 1.14.13.1) (1H2NPTH)
   1-Hydroxy-2-naphthoate + 2 H+ + NADH + O2 => 1,2-Naphthalenediol + CO2 + H2O + NAD+  (cytosol)
   Genes: WUW_RS04770
2. salicylate,NADH:oxygen oxidoreductase (1-hydroxylating, decarboxylating) (SALCACD), EC 1.14.13.1
   H+ + NADH + O2 + Salicylic acid, o-Hydroxybenzoic acid => Catechol + CO2 + H2O + NAD+  (cytosol)
   Genes: WUW_RS04770

Benzoate degradation
1. 4-oxalocrotonate tautomerase (2HMCOXT), EC 5.3.2.6
   2-Hydroxymuconate <=> 4-Oxalocrotonate  (cytosol)
   Genes: WUW_RS13880

Vitamin B6 metabolism
1. 4-Hydroxy-L-threonine synthase (4HTHRS), EC 4.2.3.1
   H2O + O-Phospho-4-hydroxy-L-threonine => 4-Hydroxy-L-threonine + phosphate  (cytosol)
   Genes: WUW_RS13720
2. Pyridoxine biosynthesis glutamine amidotransferase (PLPS), EC 2.4.2.-
   Glyceraldehyde 3-phosphate + L-glutamine + D-ribulose 5-phosphate(2-) => L-glutamate + 3 H2O + H+ + phosphate + Pyridoxal 5-phosphate  (cytosol)
   Genes: WUW_RS09470 or WUW_RS09465

Aminobenzoate degradation
1. 4-Nitrophenyl phosphate phosphohydrolase (4NTPPH2), EC 3.1.3.1, 3.1.3.2, 3.1.3.41
   4-nitrophenyl phosphate(2-) + H2O => H+ + phosphate + 4-Hydroxynitrobenzene, p-Nitrophenol  (cytosol)
   Genes: WUW_RS06350
2. Acylamide aminohydrolase (BZAMAH), EC 3.5.1.4
   Benzamide + H2O => benzoate + Ammonium  (cytosol)
   Genes: WUW_RS17165

Methane metabolism
1. D-arabino-3-Hexulose 6-phosphate formaldehyde-lyase (AB6P3HXLL), EC 4.1.2.43
   formaldehyde + D-ribulose 5-phosphate(2-) <=> D-arabino-6-Phospho-hex-3-ulose  (cytosol)
   Genes: WUW_RS09720
2. 6-phospho-3-hexuloisomerase (6P3HXI), EC 5.3.1.27
   D-arabino-6-Phospho-hex-3-ulose <=> D-Fructose 6-phosphate  (cytosol)
   Genes: WUW_RS09725

Oxidative phosphorylation
1. Cytochrome Cbb3 oxidase (Ubiquinol) (CCOuq), EC 1.10.3.10
   4 H+ [cytosol] + 0.5 O2 [cytosol] + Ubiquinol-8 [cytosol] => H2O [cytosol] + 4 H+ [extracellular space] + Ubiquinone-8 [cytosol]
   Genes: 1169261.3.1481_10.peg or 1169261.3.1482_9.peg or 1169261.3.1483_11.peg or 1169261.3.1484_12.peg
2. Inorganic Diphosphatase (PPA), EC 3.6.1.1
   H2O + Diphosphate => H+ + 2 phosphate  (cytosol)
   Genes: WUW_RS16735

tRNA Charging
1. glutamyl-tRNA reductase (GLUTRR), EC 1.2.1.70
   L-Glutamyl-tRNA(Glu) + H+ + NADPH => L-Glutamate 1-semialdehyde + NADP+ + tRNA (Glu)  (cytosol)
   Genes: WUW_RS15345
2. Glutamyl-tRNA synthetase (GLUTRS), EC 6.1.1.17
   ATP + L-glutamate + tRNA (Glu) => AMP + L-Glutamyl-tRNA(Glu) + Diphosphate  (cytosol)
   Genes: WUW_RS09510

Miscellaneous
1. Carboxylic Acid Dissociation (H2CO3D), EC 4.2.1.1
   CO2 + H2O <=> H+ + Bicarbonate  (cytosol)

Selenoamino acid metabolism
1. Cystathionine Gamma-Lyase (HMR_7137), EC 4.4.1.1
   H2O + selenomethionine <=> 2-Oxobutanoate + Methaneselenol + Ammonium  (cytosol)
   Genes: 1169261.3.965.peg

Biosynthesis of siderophore group nonribosomal peptides
1. isochorismatase (ICHORT), EC 3.3.2.1
   H2O + Isochorismate => 2,3-Dihydro-2,3-dihydroxybenzoate + Pyruvate  (cytosol)
   Genes: WUW_RS06440

Nitrogen metabolism
1. nitric oxide dioxygenase (NODOx), EC 1.14.12.17
   NADH + 2 Nitric oxide + 2 O2 => H+ + NAD+ + 2 Nitrate  (cytosol)
   Genes: 1169261.3.769_88.peg
2. nitric oxide dioxygenase (NODOy), EC 1.14.12.17
   NADPH + 2 Nitric oxide + 2 O2 => H+ + NADP+ + 2 Nitrate  (cytosol)
   Genes: 1169261.3.769_88.peg

Lipoate metabolism
1. RE1944 (RE1944C), EC 2.3.1.65
   ATP + Lipoate <=> lipoyl-AMP(1-) + Diphosphate  (cytosol)
   Genes: WUW_RS08305 or WUW_RS11515

Sulfur metabolism
1. sulfite reductase (NADPH2) (SULRi), EC 1.8.1.2
   5 H+ + 3 NADPH + Sulfite => 3 H2O + Hydrogen sulfide + 3 NADP+  (cytosol)
   Genes: 1169261.3.451_15.peg
2. Thioredoxin reductase (EC 1.8.1.9) (TRDRr)
   H+ + NADPH + Oxidized thioredoxin <=> NADP+ + Reduced thioredoxin  (cytosol)
   Genes: WUW_RS10675 or WUW_RS05105 or WUW_RS14435

Others
1. Peptide-methionine thioredoxin-disulfide S-oxidoreductase (TRDOXOX)
   H2O + Peptide-L-methionine + Oxidized thioredoxin <=> Peptide-L-methionine (R)-S-oxide + Reduced thioredoxin  (cytosol)
   Genes: WUW_RS14175